A KEGG organism pathway
Organism: Burkholderia mallei 6 (Prokaryotes > Bacteria > Betaproteobacteria > Burkholderia)
Derived from the reference map by orthology, which does not show that the pathway is active here.

Interactions and regulation (reference wiring, genes placed by orthology)
- DM78_3545 [ompU] activates beta-Lactam antibiotics.
- beta-Lactam antibiotics inhibits DM78_113 [mrcA] group (DM78_113 [mrcA], DM78_1814 [mrcA], DM78_4425 [mrcA], DM78_4861 [mrcA]), mrdA, DM78_3768 [ftsI]/DM78_3790 [ftsI]/DM78_730 [ftsI] and the complex of DM78_283 [acrB]/DM78_1414 [mexY] + DM78_284 [acrA]/DM78_1413 [mexX] + oprM group (oprM, DM78_191 [tolC], DM78_3713 [tolC], DM78_1608 [oprM], DM78_2129 [oprM], DM78_282 [oprM], DM78_3130 [oprM], DM78_3758 [oprM], DM78_4463 [oprM]).
- beta-Lactam antibiotics indirectly activates DM78_2716 [ampG] and DM78_4328 [oppA] group (DM78_4328 [oppA], DM78_4327 [oppB], DM78_4326 [oppC], DM78_4325 [oppD], DM78_4324 [oppF]).
- DM78_4328 [oppA] group indirectly activates DM78_1144 [nagZ]/DM78_2177 [nagZ].
- DM78_2716 [ampG] indirectly activates DM78_1144 [nagZ]/DM78_2177 [nagZ].
- DM78_1412 [mexZ] represses expression of DM78_1413 [mexX] and DM78_1414 [mexY].
- bla inhibits beta-Lactam antibiotics.

Genes
- DM78_3545: gram-negative porin family protein [K08720]
- DM78_2716: major Facilitator Superfamily protein [K08218]
- DM78_1144: hypothetical protein [K01207; EC 3.2.1.52]
- DM78_2177: hypothetical protein [K01207; EC 3.2.1.52]
- DM78_4328: bacterial extracellular solute-binding s, 5 Middle family protein [K15580]
- DM78_4327: binding--dependent transport system inner membrane component family protein [K15581]
- DM78_4326: binding--dependent transport system inner membrane component family protein [K15582]
- DM78_4325: hypothetical protein [K15583]
- DM78_4324: hypothetical protein [K10823]
- bla (DM78_3933): beta-lactamase Toho-1 [K17836; EC 3.5.2.6]
- DM78_1412: putative transcriptional regulator domain protein [K18129]
- DM78_1413: efflux transporter, RND family, MFP subunit [K18094]
- DM78_1414: RND transporter, hydrophobe/amphiphile efflux-1 family protein [K18095]
- DM78_284: efflux transporter, RND family, MFP subunit [K03585]
- DM78_283: RND transporter, hydrophobe/amphiphile efflux-1 family protein [K18138]
- oprM (DM78_1415): outer membrane protein oprM [K18139]
- DM78_1608: efflux transporter, outer membrane factor (OMF) lipo, NodT family protein [K18139]
- DM78_2129: efflux transporter, outer membrane factor (OMF) lipo, NodT family protein [K18139]
- DM78_282: efflux transporter, outer membrane factor (OMF) lipo, NodT family protein [K18139]
- DM78_3130: efflux transporter, outer membrane factor (OMF) lipo, NodT family protein [K18139]
- oprM (DM78_3494): outer membrane protein oprM [K18139]
- DM78_3758: efflux transporter, outer membrane factor (OMF) lipo, NodT family protein [K18139]
- DM78_4463: efflux transporter, outer membrane factor (OMF) lipo, NodT family protein [K18139]
- DM78_191: outer membrane efflux family protein [K12340]
- DM78_3713: outer membrane efflux family protein [K12340]
- DM78_113: penicillin-binding , 1A family protein [K05366; EC 2.4.99.28, 3.4.16.4]
- DM78_1814: penicillin-binding , 1A family protein [K05366; EC 2.4.99.28, 3.4.16.4]
- DM78_4425: penicillin binding transpeptidase domain protein [K05366; EC 2.4.99.28, 3.4.16.4]
- DM78_4861: penicillin-binding , 1A family protein [K05366; EC 2.4.99.28, 3.4.16.4]
- mrdA (DM78_430): penicillin-binding protein 2 [K05515; EC 3.4.16.4]
- DM78_3768: penicillin binding transpeptidase domain protein [K03587; EC 3.4.16.4]
- DM78_3790: penicillin binding transpeptidase domain protein [K03587; EC 3.4.16.4]
- DM78_730: penicillin binding transpeptidase domain protein [K03587; EC 3.4.16.4]

Name of this pathway: beta-Lactam resistance - Burkholderia mallei 6
KEGG pathway bmae01501
Class: Human Diseases > Drug resistance: antimicrobial
